One subsystem of EMBL GEMs Corynebacterium matruchotii ATCC 14266, a genome-scale metabolic model of Corynebacterium matruchotii ATCC 14266: 14 reactions and 16 genes.
The model file names no subsystems; reactions are grouped by the subsystem or pathway that their identifiers have in BiGG, VMH, KEGG or MetaCyc, so a group may be only a fragment of its pathway.

1. Phosphoribosylpyrophosphate synthetase, EC 2.7.6.1
   ATP + Alpha-D-Ribose 5-phosphate <-> AMP + H+ + 5-Phospho-alpha-D-ribose 1-diphosphate  (cytosol)
   Genes: HMPREF0299_RS12020

2. ATP phosphoribosyltransferase, EC 2.4.2.17
   ATP + 5-Phospho-alpha-D-ribose 1-diphosphate -> Diphosphate + 1-(5-Phosphoribosyl)-ATP  (cytosol)
   Genes: hisG

3. Phosphoribosyl-ATP pyrophosphatase, EC 3.6.1.31
   H2O + 1-(5-Phosphoribosyl)-ATP -> H+ + Diphosphate + 1-(5-Phosphoribosyl)-AMP  (cytosol)
   Genes: WP_005525770.1

4. Phosphoribosyl-AMP cyclohydrolase, EC 3.5.4.19
   H2O + 1-(5-Phosphoribosyl)-AMP -> 1-(5-Phosphoribosyl)-5-[(5-phosphoribosylamino)methylideneamino]imidazole-4-carboxamide  (cytosol)
   Genes: hisI

5. 1-(5-phosphoribosyl)-5-[(5-phosphoribosylamino)methylideneamino)imidazole-4-carboxamide isomerase, EC 5.3.1.16
   1-(5-Phosphoribosyl)-5-[(5-phosphoribosylamino)methylideneamino]imidazole-4-carboxamide <-> 5-[(5-phospho-1-deoxyribulos-1-ylamino)methylideneamino]-1-(5-phosphoribosyl)imidazole-4-carboxamide  (cytosol)
   Genes: priA

6. Imidazole-glycerol-3-phosphate synthase, EC 4.1.3.-
   L-Glutamine + 5-[(5-phospho-1-deoxyribulos-1-ylamino)methylideneamino]-1-(5-phosphoribosyl)imidazole-4-carboxamide -> 5-Amino-1-(5-Phospho-D-ribosyl)imidazole-4-carboxamide + D-erythro-1-(Imidazol-4-yl)glycerol 3-phosphate + L-Glutamate + H+  (cytosol)
   Genes: hisF

7. Imidazoleglycerol-phosphate dehydratase, EC 4.2.1.19
   D-erythro-1-(Imidazol-4-yl)glycerol 3-phosphate -> H2O + 3-(Imidazol-4-yl)-2-oxopropyl phosphate  (cytosol)
   Genes: hisB

8. Histidinol-phosphate transaminase, EC 2.6.1.9
   L-Glutamate + 3-(Imidazol-4-yl)-2-oxopropyl phosphate -> 2-Oxoglutarate + L-Histidinol phosphate  (cytosol)
   Genes: cobC or HMPREF0299_RS07345 or WP_081455652.1

9. Histidinol-phosphatase, EC 3.1.3.15
   H2O + L-Histidinol phosphate -> L-Histidinol + Phosphate  (cytosol)
   Genes: hisN

10. Histidinol dehydrogenase, EC 1.1.1.23
   H2O + L-Histidinol + 2 NAD+ -> 3 H+ + L-Histidine + 2 NADH  (cytosol)
   Genes: hisD

11. Histidase r, EC 4.3.1.3
   L-Histidine -> Ammonium + Urocanate  (cytosol)
   Genes: hutH

12. Urocanase, EC 4.2.1.49
   H2O + Urocanate -> 4-Imidazolone-5-propanoate  (cytosol)
   Genes: HMPREF0299_RS06545

13. Imidazolonepropionase, EC 3.5.2.7
   H2O + 4-Imidazolone-5-propanoate -> H+ + N-Formimidoyl-L-glutamate  (cytosol)
   Genes: hutI

14. Formimidoylglutamase, EC 3.5.3.8
   H+ + H2O + N-Formimidoyl-L-glutamate -> L-Glutamate + Formamide  (cytosol)
   Genes: hutG

Subsystem: Histidine metabolism